A KEGG organism pathway
Organism: Seriola lalandi dorsalis (Yellowtail amberjack) (Eukaryotes > Animals > Fishes > other Teleostei)
Projected from a reference pathway through KEGG orthologs, so not all of it need apply to this organism.

## Reaction sequence 1
1) Oxaloacetate + Acetyl-CoA => Citrate. Citrate + CoA <=> Acetyl-CoA + H2O + Oxaloacetate (R00351, EC 2.3.3.1). Catalysed by citrate synthase: cs (111661863).
2) Citrate => Isocitrate. Citrate <=> cis-Aconitate + H2O (R01325, EC 4.2.1.3). Catalysed by aconitate hydratase: aco2 (111646118), 111647573, aco1 (111667953). Then: Isocitrate <=> cis-Aconitate + H2O (R01900, EC 4.2.1.3). Catalysed by aconitate hydratase: aco2, 111647573, aco1. Alternatively: Citrate <=> Isocitrate (R01324, EC 4.2.1.3). Catalysed by aconitate hydratase: aco2, 111647573, aco1.
3) Isocitrate => 2-Oxoglutarate. Isocitrate + NADP+ <=> Oxalosuccinate + NADPH + H+ (R01899, EC 1.1.1.42). Catalysed by isocitrate dehydrogenase: 111659144, idh1 (111659558), idh2 (111666908). Then: Oxalosuccinate <=> 2-Oxoglutarate + CO2 (R00268, EC 1.1.1.42). Catalysed by isocitrate dehydrogenase: 111659144, idh1, idh2. Alternatively: Isocitrate + NADP+ <=> 2-Oxoglutarate + CO2 + NADPH + H+ (R00267, EC 1.1.1.42). Catalysed by isocitrate dehydrogenase: 111659144, idh1, idh2. Alternatively: Isocitrate + NAD+ <=> 2-Oxoglutarate + CO2 + NADH + H+ (R00709, EC 1.1.1.41). Catalysed by isocitrate dehydrogenase (NAD+): 111644168, 111650732, 111664213, idh3a (111666976), idh3g (111670824), idh3b (111670958).

## Further reactions
3-Methyl-2-oxobutanoic acid <=> L-Valine. L-Valine + 2-Oxoglutarate <=> 3-Methyl-2-oxobutanoic acid + L-Glutamate (R01214, EC 2.6.1.42). Catalysed by branched-chain amino acid aminotransferase: bcat2 (111660516), 111663219, bcat1 (111667318).
(S)-3-Methyl-2-oxopentanoic acid <=> L-Isoleucine. L-Isoleucine + 2-Oxoglutarate <=> (S)-3-Methyl-2-oxopentanoic acid + L-Glutamate (R02199, EC 2.6.1.42). Catalysed by branched-chain amino acid aminotransferase: bcat2, 111663219, bcat1.
L-Glutamate => N-Acetyl-L-glutamate. Acetyl-CoA + L-Glutamate <=> CoA + N-Acetyl-L-glutamate (R00259, EC 2.3.1.1). Catalysed by N-acetylglutamate synthase: nags (111662410).
N-Acetylornithine => L-Ornithine. N-Acetylornithine + H2O <=> Acetate + L-Ornithine (R00669, EC 3.5.1.14). Catalysed by aminoacylase: acy1 (111660709).
2-Oxoglutarate <=> L-Glutamate. L-Alanine + 2-Oxoglutarate <=> Pyruvate + L-Glutamate (R00258, EC 2.6.1.2). Catalysed by alanine transaminase: gpt (111652945), 111662882, 111671632, 111671698.
Links 2-Oxoglutarate + L-Phenylalanine and L-Glutamate + Phenylpyruvate. L-Phenylalanine + 2-Oxoglutarate <=> Phenylpyruvate + L-Glutamate (R00694, EC 2.6.1.1). Catalysed by aspartate aminotransferase, cytoplasmic: got1l1 (111644964), got1 (111654659), 111656203; aspartate aminotransferase, mitochondrial: got2 (111646268).
Links 2-Oxoglutarate + L-Tyrosine and L-Glutamate + 3-(4-Hydroxyphenyl)pyruvate. L-Tyrosine + 2-Oxoglutarate <=> 3-(4-Hydroxyphenyl)pyruvate + L-Glutamate (R00734, EC 2.6.1.1). Catalysed by aspartate aminotransferase, cytoplasmic: got1l1, got1, 111656203; aspartate aminotransferase, mitochondrial: got2.
2-Oxoglutarate => Succinyl-CoA. 2-Oxoglutarate + CoA + NAD+ <=> Succinyl-CoA + CO2 + NADH + H+ (R08549, EC 1.2.1.105). Catalysed by 2-oxoglutarate dehydrogenase E1 component: 111647406, ogdhl (111654687), ogdhb (111659486); dihydrolipoyl dehydrogenase: dld (111650494); 2-oxoglutarate dehydrogenase E2 component (dihydrolipoamide succinyltransferase): 111653039, dlst (111663198).
2-Oxoadipate => Glutaryl-CoA. 2-Oxoadipate + CoA + NAD+ <=> Glutaryl-CoA + CO2 + NADH + H+ (R01933, EC 1.2.1.-). Catalysed by dihydrolipoyl dehydrogenase: dld; 2-oxoglutarate dehydrogenase E2 component (dihydrolipoamide succinyltransferase): 111653039, dlst; 2-oxoadipate dehydrogenase E1 component: dhtkd1 (111670862).
2-Oxoadipate <=> L-2-Aminoadipate. L-2-Aminoadipate + 2-Oxoglutarate <=> 2-Oxoadipate + L-Glutamate (R01939, EC 2.6.1.39). Catalysed by kynurenine/2-aminoadipate aminotransferase: aadat (111647152), 111654725.
Pyruvate => Acetyl-CoA. Pyruvate + CoA + NAD+ <=> Acetyl-CoA + CO2 + NADH + H+ (R00209, EC 1.2.1.104). Catalysed by pyruvate dehydrogenase E1 component subunit alpha: pdha1b (111647281), pdha1a (111666255); pyruvate dehydrogenase E1 component subunit beta: pdhb (111668207); dihydrolipoyl dehydrogenase: dld; pyruvate dehydrogenase E2 component (dihydrolipoyllysine-residue acetyltransferase): dlat (111666178).
3-Methyl-2-oxobutanoic acid => 2-Methylpropanoyl-CoA. 3-Methyl-2-oxobutanoic acid + CoA + NAD+ <=> 2-Methylpropanoyl-CoA + CO2 + NADH + H+ (R01210, EC 1.2.1.25). Catalysed by 2-oxoisovalerate dehydrogenase E1 component subunit alpha: bckdha (111662265); 2-oxoisovalerate dehydrogenase E1 component subunit beta: bckdhb (111658083); dihydrolipoyl dehydrogenase: dld; 2-oxoisovalerate dehydrogenase E2 component (dihydrolipoyl transacylase): dbt (111668189).
2-Oxobutanoate <=> (S)-2-Aminobutanoate. (S)-2-Aminobutanoate + 2-Oxoglutarate <=> 2-Oxobutanoate + L-Glutamate (R10991, EC 2.6.1.42). Catalysed by branched-chain amino acid aminotransferase: bcat2, 111663219, bcat1.
2-Oxobutanoate <=> (S)-2-Aminobutanoate. L-Alanine + 2-Oxobutanoate <=> Pyruvate + (S)-2-Aminobutanoate (R10992, EC 2.6.1.44). Catalysed by alanine-glyoxylate transaminase / (R)-3-amino-2-methylpropionate-pyruvate transaminase: 111664750, agxt2 (111664751).
(S)-3-Methyl-2-oxopentanoic acid => (S)-2-Methylbutanoyl-CoA. (S)-3-Methyl-2-oxopentanoic acid + CoA + NAD+ <=> (S)-2-Methylbutanoyl-CoA + CO2 + NADH + H+ (R03171, EC 1.2.1.25). Catalysed by 2-oxoisovalerate dehydrogenase E1 component subunit alpha: bckdha; 2-oxoisovalerate dehydrogenase E1 component subunit beta: bckdhb; dihydrolipoyl dehydrogenase: dld; 2-oxoisovalerate dehydrogenase E2 component (dihydrolipoyl transacylase): dbt.
Oxaloacetate <=> L-Aspartate. L-Aspartate + 2-Oxoglutarate <=> Oxaloacetate + L-Glutamate (R00355, EC 2.6.1.1). Catalysed by aspartate aminotransferase, cytoplasmic: got1l1, got1, 111656203; aspartate aminotransferase, mitochondrial: got2.
4-Methyl-2-oxopentanoate <=> L-Leucine. L-Leucine + 2-Oxoglutarate <=> 4-Methyl-2-oxopentanoate + L-Glutamate (R01090, EC 2.6.1.42). Catalysed by branched-chain amino acid aminotransferase: bcat2, 111663219, bcat1.
4-Methyl-2-oxopentanoate => 3-Methylbutanoyl-CoA. 4-Methyl-2-oxopentanoate + CoA + NAD+ <=> 3-Methylbutanoyl-CoA + CO2 + NADH + H+ (R01651, EC 1.2.1.25). Catalysed by 2-oxoisovalerate dehydrogenase E1 component subunit alpha: bckdha; 2-oxoisovalerate dehydrogenase E1 component subunit beta: bckdhb; dihydrolipoyl dehydrogenase: dld; 2-oxoisovalerate dehydrogenase E2 component (dihydrolipoyl transacylase): dbt.
L-Alanine <=> Pyruvate. L-Alanine + Glyoxylate <=> Pyruvate + Glycine (R00369, EC 2.6.1.44). Catalysed by alanine-glyoxylate transaminase / (R)-3-amino-2-methylpropionate-pyruvate transaminase: 111664750, agxt2; alanine-glyoxylate transaminase / serine-glyoxylate transaminase / serine-pyruvate transaminase: agxtb (111654403), agxta (111669610).
Links 2-Oxo-5-methylthiopentanoic acid and Homomethionine. 2-Oxo-5-methylthiopentanoic acid + L-Amino acid <=> Homomethionine + 2-Oxo acid (R08622, EC 2.6.1.-). Catalysed by branched-chain amino acid aminotransferase: bcat2, 111663219, bcat1.
Links 2-Oxo-6-methylthiohexanoic acid and Dihomomethionine. 2-Oxo-6-methylthiohexanoic acid + L-Amino acid <=> Dihomomethionine + 2-Oxo acid (R08626, EC 2.6.1.-). Catalysed by branched-chain amino acid aminotransferase: bcat2, 111663219, bcat1.

The pathway described above: 2-Oxocarboxylic acid metabolism - Seriola lalandi dorsalis (Yellowtail amberjack)
KEGG pathway slal01210
Class: Pathway map

## Modules complete in this genome
Lysine degradation, lysine => saccharopine => acetoacetyl-CoA (M00032)
Citrate cycle, first carbon oxidation, oxaloacetate => 2-oxoglutarate (M00010)
Citrate cycle, second carbon oxidation, 2-oxoglutarate => oxaloacetate (M00011)
Pyruvate oxidation, pyruvate => acetyl-CoA (M00307)
